# De Novo Triacylglycerol Biosynthesis TG(15:0/20:3(8Z,11Z,14Z)/22:5(7Z,10Z,13Z,16Z,19Z)) (SMP0065040, PW066050)

Organism: Mus musculus
Category: Metabolite Pathway / Metabolic
Propagated by homology from SMP0032701

## Description
A triglyceride (TG, triacylglycerol, TAG, or triacylglyceride) is an ester derived from glycerol and three fatty acids. Triglycerides are the main constituents of body fat in humans and other animals, as well as vegetable fat. They are also present in the blood to enable the bidirectional transference of adipose fat and blood glucose from the liver, and are a major component of human skin oils (Wikipedia). De novo biosynthesis of triglycerides is also known as the phosphatidic acid pathway, and it is mainly associated with the liver and adipose tissue. All membrane-localized enzymes are coloured dark green in the image. First, dihydroxyacetone phosphate (or glycerone phosphate) from glycolysis is used by the cytosolic enzyme glycerol-3-phosphate dehydrogenase [NAD(+)] to synthesize sn-glycerol 3-phosphate. Second, the mitochondrial outer membrane enzyme glycerol-3-phosphate acyltransferase esterifies an acyl-group to the sn-1 position of sn-glycerol 3-phosphate to form 1-acyl-sn-glycerol 3-phosphate (lysophosphatidic acid or LPA). The next three steps are localized to the endoplasmic reticulum membrane. The enzyme 1-acyl-sn-glycerol-3-phosphate acyltransferase converts LPA into phosphatidic acid (1,2-diacyl-sn-glycerol 3-phosphate) by esterifying an acyl-group to the sn-2 position of the glycerol backbone. Next, magnesium-dependent phosphatidate phosphatase catalyzes the conversion of phosphatidic acid into diacylglycerol. Last, the enzyme diacylglycerol O-acyltransferase synthesizes triacylglycerol from diacylglycerol and a fatty acyl-CoA.

## Reactions and transport
1. NADH + Dihydroxyacetone phosphate + Hydrogen Ion => NAD + Glycerol 3-phosphate; catalysed by Glycerol-3-phosphate dehydrogenase [NAD(+)], cytoplasmic (Gpd1)
2. Pentadecanoyl-CoA + Glycerol 3-phosphate => Coenzyme A + LPA(15:0/0:0); catalysed by Glycerol-3-phosphate acyltransferase 1, mitochondrial (Gpam)
3. Transport: LPA(15:0/0:0) [Mitochondrial Outer Membrane] => LPA(15:0/0:0) [Endoplasmic Reticulum Membrane]
4. Dihomo-gamma-Linolenoyl-CoA + LPA(15:0/0:0) => Coenzyme A + PA(15:0/20:3(8Z,11Z,14Z)); catalysed by 1-acyl-sn-glycerol-3-phosphate acyltransferase beta (Agpat2)
5. PA(15:0/20:3(8Z,11Z,14Z)) + Water => DG(15:0/20:3(8Z,11Z,14Z)/0:0) + Phosphate; catalysed by Phosphatidate phosphatase LPIN1 (Lpin1)
6. Clupanodonoyl-CoA + DG(15:0/20:3(8Z,11Z,14Z)/0:0) => Coenzyme A + TG(15:0/20:3(8Z,11Z,14Z)/22:5(7Z,10Z,13Z,16Z,19Z)); catalysed by Diacylglycerol O-acyltransferase 1 (Dgat1)

## Linked pathways
Glycolysis via Dihydroxyacetone phosphate

## Proteins
Diacylglycerol O-acyltransferase 1 (Dgat1, Q9Z2A7); Glycerol-3-phosphate acyltransferase 1, mitochondrial (Gpam, Q61586); Phosphatidate phosphatase LPIN1 (Lpin1, Q91ZP3); 1-acyl-sn-glycerol-3-phosphate acyltransferase beta (Agpat2, Q8K3K7); Glycerol-3-phosphate dehydrogenase [NAD(+)], cytoplasmic (Gpd1, P13707)

## Metabolites
Clupanodonoyl-CoA; Coenzyme A; DG(15:0/20:3(8Z,11Z,14Z)/0:0); Dihomo-gamma-Linolenoyl-CoA; Dihydroxyacetone phosphate; Glycerol 3-phosphate; Hydrogen Ion; LPA(15:0/0:0); NAD; NADH; PA(15:0/20:3(8Z,11Z,14Z)); Pentadecanoyl-CoA; Phosphate; TG(15:0/20:3(8Z,11Z,14Z)/22:5(7Z,10Z,13Z,16Z,19Z)); Water

## References
PMID 8944226, PMID 3027100, PMID 3755721, PMID 3015943, PMID 11792863, PMID 11138012, PMID 16141072